One subsystem of Path2Models BMID000000141628, a genome-scale metabolic model of Corynebacterium diphtheriae (strain HC01): 2 reactions and 4 genes.
The model assigns no subsystems; reactions are grouped by the KEGG pathway of their KEGG reaction, so a group may be only a fragment of its pathway. Arrows are two-way because the pipeline did not curate directions.

reaction | equation | compartment | EC | gene rule | PMID
(S)-3-Hydroxybutanoyl-CoA hydro-lyase | H2O + crotonoyl-CoA(4-) <-> (S)-3-hydroxybutanoyl-CoA(4-) | intracellular | 4.2.1.-, 4.2.1.116, 4.2.1.17, 4.2.1.55 | CDHC01_0716 or MetaCyc_GHQ6_738_MONOMER or MetaCyc_GHQ6_821_MONOMER | -
Glutaryl-CoA:dihydrolipoamide S-succinyltransferase | dihydrolipoylprotein + glutaryl-CoA(5-) <-> CoA + [Dihydrolipoyllysine-residue succinyltransferase] S-glutaryldihydrolipoyllysine | intracellular | 2.3.1.61 | CDHC01_1575 | -

Genes: CDHC01_0716, MetaCyc_GHQ6_738_MONOMER, MetaCyc_GHQ6_821_MONOMER, CDHC01_1575

Subsystem: Lysine degradation